AGORA2 Enterococcus mundtii crl1656: Tyrosine metabolism
Organism: Enterococcus mundtii crl1656
3 reactions and 3 genes.

1. prephenate dehydrogenase, EC 1.3.1.12
   Nicotinamide adenine dinucleotide + Prephenate => 3-(4-hydroxyphenyl)pyruvate + Carbon dioxide + Nicotinamide adenine dinucleotide - reduced  (cytosol)
   Genes: IOW_RS0100735
   MetaNetX MNXR4402

2. Tyrosine Transaminase, EC 2.6.1.1, 2.6.1.5, 2.6.1.57, 2.6.1.9
   2-Oxoglutarate + L-tyrosine <=> 3-(4-hydroxyphenyl)pyruvate + L-glutamate  (cytosol)
   Genes: IOW_RS0101090 or IOW_RS0105220
   KEGG R00734; MetaNetX MNXR105000

3. PrephenateNADP+ oxidoreductase(decarboxylating), EC 1.3.1.13
   Nicotinamide adenine dinucleotide phosphate + Prephenate => 3-(4-hydroxyphenyl)pyruvate + Carbon dioxide + Nicotinamide adenine dinucleotide phosphate - reduced  (cytosol)
   Genes: IOW_RS0100735
   MetaNetX MNXR4403